ecoli (jotech/gapseq): glutathione-glutaredoxin redox reactions
Organism: an organism or community that the file does not name
3 reactions.

1. Glutathione:protein-disulfide oxidoreductase (rxn06256_c0), EC 1.8.4.2
   2 GSH + Insulin ⇌ Oxidized glutathione + Insulin dithiol  (cytosol)

2. Glutathione:protein-disulfide oxidoreductase (rxn06527_c0), EC 1.8.4.2
   Oxidized glutathione + Protein dithiol ⇌ 2 GSH + Protein disulfide  (cytosol)

3. glutaredoxin reductase (rxn08670_c0), EC 1.8.4.2
   2 GSH + glutaredoxin (oxidized) ⇌ Oxidized glutathione + glutaredoxin (reduced)  (cytosol)